Pathway: Mismatch repair - Prosthecochloris sp. CIB 2401
KEGG pathway proc03430
Organism: Prosthecochloris sp. CIB 2401 (Prokaryotes > Bacteria > Chlorobiota > Prosthecochloris)
The steps and any description are KEGG's general ones. This genome's genes are matched to them by orthology.
Class: Genetic Information Processing > Replication and repair

Genes:
- mutS (Ptc2401_00610): DNA mismatch repair protein MutS [K03555]
- mutS2 (Ptc2401_00483): MutS2 protein [K07456]
- mutL (Ptc2401_00246): DNA mismatch repair protein MutL [K03572]
- pcrA (Ptc2401_00490): ATP-dependent DNA helicase PcrA [K03657; EC 5.6.2.4]
- xseA (Ptc2401_01954): Exodeoxyribonuclease 7 large subunit [K03601; EC 3.1.11.6]
- Ptc2401_02131: exodeoxyribonuclease VII small subunit [K03602; EC 3.1.11.6]
- recJ (Ptc2401_01835): Single-stranded-DNA-specific exonuclease RecJ [K07462; EC 3.1.-.-]
- ssb_1 (Ptc2401_00121): Helix-destabilizing protein [K03111]
- ssb_2 (Ptc2401_02040): Helix-destabilizing protein [K03111]
- dnaE (Ptc2401_01016): DNA polymerase III subunit alpha [K02337; EC 2.7.7.7]
- dnaN (Ptc2401_00002): DNA polymerase III subunit beta [K02338; EC 2.7.7.7]
- dnaX_2 (Ptc2401_00730): DNA polymerase III subunit gamma/tau [K02343; EC 2.7.7.7]
- Ptc2401_02041: DNA polymerase III subunit delta [K02340; EC 2.7.7.7]
- dnaX_1 (Ptc2401_00569): DNA polymerase III subunit gamma/tau [K02341; EC 2.7.7.7]
- polC_1 (Ptc2401_01089): DNA polymerase III PolC-type [K02342; EC 2.7.7.7]
- polC_3 (Ptc2401_01740): DNA polymerase III PolC-type [K02342; EC 2.7.7.7]
- ligA (Ptc2401_00445): DNA ligase [K01972; EC 6.5.1.2]
- Ptc2401_02249: DNA adenine methylase [K06223; EC 2.1.1.72]
